Pathway: Biotin metabolism - Enterococcus faecalis ATCC 29212
KEGG pathway efq00780
Organism: Enterococcus faecalis ATCC 29212 (Prokaryotes > Bacteria > Bacilli > Enterococcus)
The steps and any description are KEGG's general ones. This genome's genes are matched to them by orthology.
Class: Metabolism > Metabolism of cofactors and vitamins

Biotin (vitamin H or vitamin B7) is the essential cofactor of biotin-dependent carboxylases, such as pyruvate carboxylase and acetyl-CoA carboxylase. Mammals cannot synthesize biotin, while in bacteria, fungi, and plants it is synthesized from pimelate thioester through different pathways. In E. coli and many organisms, pimelate thioester is derived from malonyl-ACP. The pathway starts with the methylation to malonyl-ACP methyl ester, followed by the fatty acid chain elongation cycle to form pimeloyl-ACP methyl ester, which is then demethylated to form pimeloyl-ACP. Pimeloyl-ACP is converted to biotin through the final four steps in the biotin bicyclic ring assembly, which are conserved among biotin-producing organisms. In B. subtilis, biotin is derived from pimeloyl-ACP formed by oxidative cleavage of long-chain acyl-ACPs. Some bacteria synthesize biotin from pimeloyl-CoA derived from pimelate. Biotin is covalently attached to biotin-dependent carboxylase by biotin protein ligase, also known as holocarboxylase synthase in mammals, to form an active holocarboxylase. After degradation of the biotinylated carboxylase into biocytin, it is further degraded by biotinidase to release free biotin, which is recycled in holocarboxylase synthesis. Biotin is catabolized by beta-oxidation of the valeric acid side chain or oxidation of sulfur in the heterocyclic ring.

## Pimeloyl-ACP biosynthesis, BioC-BioH pathway, malonyl-ACP => pimeloyl-ACP (module M00572, partly present)
1) Malonyl-[acyl-carrier protein] => Malonyl-[acp] methyl ester. Reaction R09543. No gene is listed for this step.
2) Malonyl-[acp] methyl ester => 3-Ketoglutaryl-[acp] methyl ester. Malonyl-[acp] methyl ester + Malonyl-[acyl-carrier protein] <=> 3-Ketoglutaryl-[acp] methyl ester + CO2 + Acyl-carrier protein (R10115, EC 2.3.1.179). Catalysed by 3-oxoacyl-[acyl-carrier-protein] synthase II: fabF (DR75_1574), fabF (DR75_2331).
3) 3-Ketoglutaryl-[acp] methyl ester => 3-Hydroxyglutaryl-[acp] methyl ester. 3-Ketoglutaryl-[acp] methyl ester + NADPH + H+ <=> 3-Hydroxyglutaryl-[acp] methyl ester + NADP+ (R10116, EC 1.1.1.100). Catalysed by 3-oxoacyl-[acyl-carrier protein] reductase: fabG (DR75_1575), DR75_769.
4) 3-Hydroxyglutaryl-[acp] methyl ester => Enoylglutaryl-[acp] methyl ester. 3-Hydroxyglutaryl-[acp] methyl ester <=> Enoylglutaryl-[acp] methyl ester + H2O (R10117, EC 4.2.1.59). Catalysed by 3-hydroxyacyl-[acyl-carrier-protein] dehydratase: fabZ (DR75_1572), fabZ (DR75_2332).
5) Enoylglutaryl-[acp] methyl ester => Glutaryl-[acp] methyl ester. Enoylglutaryl-[acp] methyl ester + NADPH + H+ <=> Glutaryl-[acp] methyl ester + NADP+ (R10118, EC 1.3.1.10). Catalysed by enoyl-[acyl-carrier protein] reductase I: fabI (DR75_2330).
6) Glutaryl-[acp] methyl ester => 3-Ketopimeloyl-[acp] methyl ester. Glutaryl-[acp] methyl ester + Malonyl-[acyl-carrier protein] <=> 3-Ketopimeloyl-[acp] methyl ester + CO2 + Acyl-carrier protein (R10119, EC 2.3.1.179). Catalysed by 3-oxoacyl-[acyl-carrier-protein] synthase II: fabF.
7) 3-Ketopimeloyl-[acp] methyl ester => 3-Hydroxypimeloyl-[acp] methyl ester. 3-Ketopimeloyl-[acp] methyl ester + NADPH + H+ <=> 3-Hydroxypimeloyl-[acp] methyl ester + NADP+ (R10120, EC 1.1.1.100). Catalysed by 3-oxoacyl-[acyl-carrier protein] reductase: fabG, DR75_769.
8) 3-Hydroxypimeloyl-[acp] methyl ester => Enoylpimeloyl-[acp] methyl ester. 3-Hydroxypimeloyl-[acp] methyl ester <=> Enoylpimeloyl-[acp] methyl ester + H2O (R10121, EC 4.2.1.59). Catalysed by 3-hydroxyacyl-[acyl-carrier-protein] dehydratase: fabZ.
9) Enoylpimeloyl-[acp] methyl ester => Pimeloyl-[acyl-carrier protein] methyl ester. Enoylpimeloyl-[acp] methyl ester + NADPH + H+ <=> Pimeloyl-[acyl-carrier protein] methyl ester + NADP+ (R10122, EC 1.3.1.10). Catalysed by enoyl-[acyl-carrier protein] reductase I: fabI.
10) Pimeloyl-[acyl-carrier protein] methyl ester => Pimeloyl-[acyl-carrier protein]. Reaction R09725. No gene is listed for this step.

## Further reactions
* Biotin => Biotinyl-5'-AMP. ATP + Biotin <=> Diphosphate + Biotinyl-5'-AMP (R01074, EC 6.3.4.15). Catalysed by BirA family transcriptional regulator, biotin operon repressor / biotin---[acetyl-CoA-carboxylase] ligase: DR75_1951.
* Biotinyl-5'-AMP => Holo-[carboxylase]. Biotinyl-5'-AMP + Apo-[carboxylase] <=> AMP + Holo-[carboxylase] (R05145, EC 6.3.4.15). Catalysed by BirA family transcriptional regulator, biotin operon repressor / biotin---[acetyl-CoA-carboxylase] ligase: DR75_1951.
